Model Exported from COBRA Toolbox (hongzhonglu/yeast_GEM_multi_omics_analysis): Transport [c, erm]
Organism: Saccharomyces cerevisiae S288C
72 reactions and 3 genes.

1. laurate transport, cytoplasm-ER membrane (r_3508)
   laurate (s_1065) <=> laurate (s_2832)  (cytoplasm)

2. myristate transport, cytoplasm-ER membrane (r_3509)
   myristate (s_1161) <=> myristate (s_2835)  (cytoplasm)

3. palmitate transport, cytoplasm-ER membrane (r_3510)
   palmitate (s_1286) <=> palmitate (s_2836)  (cytoplasm)

4. palmitoleate transport, cytoplasm-ER membrane (r_3511)
   palmitoleate (s_1293) <=> palmitoleate (s_2837)  (cytoplasm)

5. stearate transport, cytoplasm-ER membrane (r_3512)
   stearate (s_1449) <=> stearate (s_2838)  (cytoplasm)

6. oleate transport, cytoplasm-ER membrane (r_3513)
   oleate (s_1260) <=> oleate (s_2839)  (cytoplasm)

7. malonyl-CoA transport, cytoplasm-ER membrane (r_3514)
   malonyl-CoA (s_1101) <=> malonyl-CoA (s_2782)  (cytoplasm)

8. lauroyl-CoA transport, cytoplasm-ER membrane (r_3515)
   lauroyl-CoA (s_1073) <=> lauroyl-CoA (s_2781)  (cytoplasm)

9. myristoyl-CoA transport, cytoplasm-ER membrane (r_3516)
   myristoyl-CoA (s_1176) <=> myristoyl-CoA (s_2787)  (cytoplasm)

10. palmitoyl-CoA transport, cytoplasm-ER membrane (r_3517)
   palmitoyl-CoA (s_1302) <=> palmitoyl-CoA (s_2789)  (cytoplasm)

11. palmitoleoyl-CoA transport, cytoplasm-ER membrane (r_3518)
   palmitoleoyl-CoA(4-) (s_2877) <=> palmitoleoyl-CoA(4-) (s_2819)  (cytoplasm)

12. stearoyl-CoA transport, cytoplasm-ER membrane (r_3519)
   stearoyl-CoA (s_1454) <=> stearoyl-CoA (s_2791)  (cytoplasm)

13. oleoyl-CoA transport, cytoplasm-ER membrane (r_3520)
   oleoyl-CoA (s_1262) <=> oleoyl-CoA (s_2821)  (cytoplasm)

14. icosanoyl-CoA transport, cytoplasm-ER membrane (r_3521)
   icosanoyl-CoA (s_2878) <=> icosanoyl-CoA (s_2793)  (cytoplasm)

15. docosanoyl-CoA transport, cytoplasm-ER membrane (r_3522)
   docosanoyl-CoA (s_2880) <=> docosanoyl-CoA (s_2795)  (cytoplasm)

16. tetracosanoyl-CoA transport, cytoplasm-ER membrane (r_3523)
   tetracosanoyl-CoA (s_1479) <=> tetracosanoyl-CoA (s_2797)  (cytoplasm)

17. hexacosanoyl-CoA transport, cytoplasm-ER membrane (r_3524)
   hexacosanoyl-CoA (s_0816) <=> hexacosanoyl-CoA (s_2816)  (cytoplasm)

18. H+ transport, cytoplasm-ER membrane (r_3525)
   H+ (s_0794) <=> H+ (s_2783)  (cytoplasm)

19. H2O transport, cytoplasm-ER membrane (r_3526)
   H2O (s_0803) <=> H2O (s_2808)  (cytoplasm)
   Genes: AQY2 [YLL052C] or AQY1 [YPR192W]

20. CO2 transport, cytoplasm-ER membrane (r_3527)
   CO2 (s_0456) <=> CO2 (s_2784)  (cytoplasm)

21. coenzyme A transport, cytoplasm-ER membrane (r_3528)
   CoA (s_0529) <=> CoA (s_2785)  (cytoplasm)

22. NADPH transport, cytoplasm-ER membrane (r_3529)
   NADPH (s_1212) <=> NADPH (s_2799)  (cytoplasm)

23. NADP(+) transport, cytoplasm-ER membrane (r_3530)
   NADP(+) (s_1207) <=> NADP(+) (s_2800)  (cytoplasm)

24. O2 transport, cytoplasm-ER membrane (r_3531)
   oxygen (s_1275) <=> oxygen (s_2817)  (cytoplasm)

25. NADH transport, cytoplasm-ER membrane (r_3532)
   NADH (s_1203) <=> NADH (s_2818)  (cytoplasm)

26. NAD transport, cytoplasm-ER membrane (r_3533)
   NAD (s_1198) <=> NAD (s_2820)  (cytoplasm)

27. glycerol 3-phosphate transport, cytoplasm-ER membrane (r_3534)
   glycerol 3-phosphate (s_0767) <=> glycerol 3-phosphate (s_2934)  (cytoplasm)

28. dihydroxyacetone phosphate transport, cytoplasm-ER membrane (r_3535)
   dihydroxyacetone phosphate (s_0629) <=> dihydroxyacetone phosphate (s_2939)  (cytoplasm)

29. diphosphate transport, cytoplasm-ER membrane (r_3536)
   diphosphate (s_0633) <=> diphosphate (s_2834)  (cytoplasm)

30. phosphate transport, cytoplasm-ER membrane (r_3537)
   phosphate (s_1322) <=> phosphate (s_2966)  (cytoplasm)

31. CTP transport, cytoplasm-ER membrane (r_3538)
   CTP (s_0539) <=> CTP (s_3083)  (cytoplasm)

32. CDP transport, cytoplasm-ER membrane (r_3539)
   CDP (s_0467) <=> CDP (s_3215)  (cytoplasm)

33. CMP transport, cytoplasm-ER membrane (r_3540)
   CMP (s_0526) <=> CMP (s_3108)  (cytoplasm)

34. CDP-ethanolamine transport, cytoplasm-ER membrane (r_3541)
   CDP-ethanolamine (s_0474) <=> CDP-ethanolamine (s_3216)  (cytoplasm)

35. CDP-choline transport, cytoplasm-ER membrane (r_3542)
   CDP-choline (s_0469) <=> CDP-choline (s_3217)  (cytoplasm)

36. ATP transport, cytoplasm-ER membrane (r_3543)
   ATP (s_0434) <=> ATP (s_2831)  (cytoplasm)

37. AMP transport, cytoplasm-ER membrane (r_3544)
   AMP (s_0423) <=> AMP (s_2833)  (cytoplasm)

38. L-serine transport, cytoplasm-ER membrane (r_3545)
   L-serine (s_1039) <=> L-serine (s_3107)  (cytoplasm)
   Genes: GAP1 [YKR039W]

39. myo-inositol transport, cytoplasm-ER membrane (r_3546)
   myo-inositol (s_1153) <=> myo-inositol (s_3117)  (cytoplasm)

40. S-adenosyl-L-methionine transport, cytoplasm-ER membrane (r_3547)
   S-adenosyl-L-methionine (s_1416) <=> S-adenosyl-L-methionine (s_3182)  (cytoplasm)

41. S-adenosyl-L-homocysteine transport, cytoplasm-ER membrane (r_3548)
   S-adenosyl-L-homocysteine (s_1413) <=> S-adenosyl-L-homocysteine (s_3183)  (cytoplasm)

42. episterol transport, cytoplasm-ER membrane (r_3549)
   episterol (s_0657) <=> episterol (s_3432)  (cytoplasm)

43. fecosterol transport, cytoplasm-ER membrane (r_3550)
   fecosterol (s_0700) <=> fecosterol (s_3435)  (cytoplasm)

44. lanosterol transport, cytoplasm-ER membrane (r_3551)
   lanosterol (s_1059) <=> lanosterol (s_3438)  (cytoplasm)

45. ergosterol transport, cytoplasm-ER membrane (r_3552)
   ergosterol (s_0666) <=> ergosterol (s_3441)  (cytoplasm)

46. zymosterol transport, cytoplasm-ER membrane (r_3553)
   zymosterol (s_1569) <=> zymosterol (s_3444)  (cytoplasm)

47. diglyceride (1-16:0, 2-16:1) transport, cytoplasm-ER membrane (r_3554)
   diglyceride (1-16:0, 2-16:1) (s_3497) <=> diglyceride (1-16:0, 2-16:1) (s_2967)  (cytoplasm)

48. diglyceride (1-16:1, 2-16:1) transport, cytoplasm-ER membrane (r_3555)
   diglyceride (1-16:1, 2-16:1) (s_3500) <=> diglyceride (1-16:1, 2-16:1) (s_2969)  (cytoplasm)

49. diglyceride (1-18:0, 2-16:1) transport, cytoplasm-ER membrane (r_3556)
   diglyceride (1-18:0, 2-16:1) (s_3502) <=> diglyceride (1-18:0, 2-16:1) (s_2971)  (cytoplasm)

50. diglyceride (1-18:1, 2-16:1) transport, cytoplasm-ER membrane (r_3557)
   diglyceride (1-18:1, 2-16:1) (s_3504) <=> diglyceride (1-18:1, 2-16:1) (s_2973)  (cytoplasm)

51. diglyceride (1-16:0, 2-18:1) transport, cytoplasm-ER membrane (r_3558)
   diglyceride (1-16:0, 2-18:1) (s_3506) <=> diglyceride (1-16:0, 2-18:1) (s_2968)  (cytoplasm)

52. diglyceride (1-16:1, 2-18:1) transport, cytoplasm-ER membrane (r_3559)
   diglyceride (1-16:1, 2-18:1) (s_3508) <=> diglyceride (1-16:1, 2-18:1) (s_2970)  (cytoplasm)

53. diglyceride (1-18:0, 2-18:1) transport, cytoplasm-ER membrane (r_3560)
   diglyceride (1-18:0, 2-18:1) (s_3510) <=> diglyceride (1-18:0, 2-18:1) (s_2972)  (cytoplasm)

54. diglyceride (1-18:1, 2-18:1) transport, cytoplasm-ER membrane (r_3561)
   diglyceride (1-18:1, 2-18:1) (s_3512) <=> diglyceride (1-18:1, 2-18:1) (s_2974)  (cytoplasm)

55. 1-phosphatidyl-1D-myo-inositol (1-16:0, 2-16:1) transport, cytoplasm-ER membrane (r_3562)
   1-phosphatidyl-1D-myo-inositol (1-16:0, 2-16:1) (s_3545) <=> 1-phosphatidyl-1D-myo-inositol (1-16:0, 2-16:1) (s_3118)  (cytoplasm)

56. 1-phosphatidyl-1D-myo-inositol (1-16:1, 2-16:1) transport, cytoplasm-ER membrane (r_3563)
   1-phosphatidyl-1D-myo-inositol (1-16:1, 2-16:1) (s_3547) <=> 1-phosphatidyl-1D-myo-inositol (1-16:1, 2-16:1) (s_3119)  (cytoplasm)

57. 1-phosphatidyl-1D-myo-inositol (1-18:0, 2-16:1) transport, cytoplasm-ER membrane (r_3564)
   1-phosphatidyl-1D-myo-inositol (1-18:0, 2-16:1) (s_3549) <=> 1-phosphatidyl-1D-myo-inositol (1-18:0, 2-16:1) (s_3120)  (cytoplasm)

58. 1-phosphatidyl-1D-myo-inositol (1-18:1, 2-16:1) transport, cytoplasm-ER membrane (r_3565)
   1-phosphatidyl-1D-myo-inositol (1-18:1, 2-16:1) (s_3551) <=> 1-phosphatidyl-1D-myo-inositol (1-18:1, 2-16:1) (s_3121)  (cytoplasm)

59. 1-phosphatidyl-1D-myo-inositol (1-16:0, 2-18:1) transport, cytoplasm-ER membrane (r_3566)
   1-phosphatidyl-1D-myo-inositol (1-16:0, 2-18:1) (s_3553) <=> 1-phosphatidyl-1D-myo-inositol (1-16:0, 2-18:1) (s_3122)  (cytoplasm)

60. 1-phosphatidyl-1D-myo-inositol (1-16:1, 2-18:1) transport, cytoplasm-ER membrane (r_3567)
   1-phosphatidyl-1D-myo-inositol (1-16:1, 2-18:1) (s_3555) <=> 1-phosphatidyl-1D-myo-inositol (1-16:1, 2-18:1) (s_3123)  (cytoplasm)

61. 1-phosphatidyl-1D-myo-inositol (1-18:0, 2-18:1) transport, cytoplasm-ER membrane (r_3568)
   1-phosphatidyl-1D-myo-inositol (1-18:0, 2-18:1) (s_3557) <=> 1-phosphatidyl-1D-myo-inositol (1-18:0, 2-18:1) (s_3124)  (cytoplasm)

62. 1-phosphatidyl-1D-myo-inositol (1-18:1, 2-18:1) transport, cytoplasm-ER membrane (r_3569)
   1-phosphatidyl-1D-myo-inositol (1-18:1, 2-18:1) (s_3559) <=> 1-phosphatidyl-1D-myo-inositol (1-18:1, 2-18:1) (s_3125)  (cytoplasm)

63. sn-glycero-3-phosphocholine transport, ER membrane-cytoplasm (r_3570)
   sn-glycero-3-phosphocholine (s_3447) <=> sn-glycero-3-phosphocholine (s_1433)  (cytoplasm)

64. ergosterol ester transport, ER membrane-cytoplasm (r_3973)
   ergosterol ester backbone (s_3709) <=> ergosterol ester backbone (s_0672)  (cytoplasm)
   Note: pseudo-reaction part of the SLIMEr formalism (PR #112); units in mg/gDWh

65. phosphatidyl-L-serine transport, ER membrane-cytoplasm (r_3987)
   phosphatidyl-L-serine backbone (s_3710) <=> phosphatidyl-L-serine backbone (s_1337)  (cytoplasm)
   Note: pseudo-reaction part of the SLIMEr formalism (PR #112); units in mg/gDWh

66. phosphatidylcholine transport, ER membrane-cytoplasm (r_3996)
   phosphatidylcholine backbone (s_3711) <=> phosphatidylcholine backbone (s_1346)  (cytoplasm)
   Note: pseudo-reaction part of the SLIMEr formalism (PR #112); units in mg/gDWh

67. phosphatidylethanolamine transport, ER membrane-cytoplasm (r_4005)
   phosphatidylethanolamine backbone (s_3712) <=> phosphatidylethanolamine backbone (s_1351)  (cytoplasm)
   Note: pseudo-reaction part of the SLIMEr formalism (PR #112); units in mg/gDWh

68. triglyceride transport, ER membrane-cytoplasm (r_4038)
   triglyceride backbone (s_3713) <=> triglyceride backbone (s_1524)  (cytoplasm)
   Note: pseudo-reaction part of the SLIMEr formalism (PR #112); units in mg/gDWh

69. phosphatidate transport (r_4057)
   phosphatidate backbone (s_3730) => phosphatidate backbone (s_3731)  (cytoplasm)
   Note: pseudo-reaction part of the SLIMEr formalism (PR #112); units in mg/gDWh

70. diglyceride transport (r_4058)
   diglyceride backbone (s_3732) => diglyceride backbone (s_3733)  (cytoplasm)
   Note: pseudo-reaction part of the SLIMEr formalism (PR #112); units in mg/gDWh

71. sn-2-acyl-1-lysophosphatidylinositol transport (r_4059)
   sn-2-acyl-1-lysophosphatidylinositol backbone (s_3734) => sn-2-acyl-1-lysophosphatidylinositol backbone (s_3735)  (cytoplasm)
   Note: pseudo-reaction part of the SLIMEr formalism (PR #112); units in mg/gDWh

72. ATP transport (r_4624)
   ATP (s_0434) + ADP (s_3987) <=> ADP (s_0394) + ATP (s_2831)  (cytoplasm)